Cardiolipin Biosynthesis CL(i-13:0/a-21:0/i-24:0/i-13:0) (SMP0056549, PW057467)

Organism: Homo sapiens
Category: Disease

Reactions and transport:
1. NADH + Dihydroxyacetone phosphate + Hydrogen Ion => NAD + Glycerol 3-phosphate; catalyst: Glycerol-3-phosphate dehydrogenase [NAD(+)], cytoplasmic (GPD1)
2. Isotridecanoyl-CoA + Glycerol 3-phosphate => Coenzyme A + LPA(i-13:0/0:0); catalyst: Glycerol-3-phosphate acyltransferase 1, mitochondrial (GPAM)
3. LPA(i-13:0/0:0) + Anteisoheneicosanoyl-CoA => Coenzyme A + PA(i-13:0/a-21:0); catalyst: 1-acyl-sn-glycerol-3-phosphate acyltransferase epsilon (AGPAT5)
4. Cytidine triphosphate + PA(i-13:0/a-21:0) => Pyrophosphate + CDP-DG(i-13:0/a-21:0); catalyst: Phosphatidate cytidylyltransferase 2 (CDS2); EC 2.7.7.41
5. CDP-DG(i-13:0/a-21:0) + Glycerol 3-phosphate => Cytidine monophosphate + PGP(i-13:0/a-21:0); catalyst: CDP-diacylglycerol--glycerol-3-phosphate 3-phosphatidyltransferase, mitochondrial (PGS1); EC 2.7.8.5
6. PGP(i-13:0/a-21:0) + Water => PG(i-13:0/a-21:0) + Phosphate; catalyst: Phosphatidylglycerophosphatase and protein-tyrosine phosphatase 1 (PTPMT1)
7. PG(i-13:0/a-21:0) + CDP-DG(i-24:0/i-13:0) => Cytidine monophosphate + CL(i-13:0/a-21:0/i-24:0/i-13:0); catalyst: Cardiolipin synthase (CRLS1)

Linked pathways:
Glycolysis via Dihydroxyacetone phosphate

Proteins:
Phosphatidate cytidylyltransferase 2 (CDS2, O95674); Cardiolipin synthase (CRLS1, Q9UJA2); CDP-diacylglycerol--glycerol-3-phosphate 3-phosphatidyltransferase, mitochondrial (PGS1, Q32NB8); Glycerol-3-phosphate acyltransferase 1, mitochondrial (GPAM, Q9HCL2); Glycerol-3-phosphate dehydrogenase [NAD(+)], cytoplasmic (GPD1, P21695); Phosphatidylglycerophosphatase and protein-tyrosine phosphatase 1 (PTPMT1, Q8WUK0); 1-acyl-sn-glycerol-3-phosphate acyltransferase epsilon (AGPAT5, Q9NUQ2)

Metabolites:
Anteisoheneicosanoyl-CoA; CDP-DG(i-13:0/a-21:0); CDP-DG(i-24:0/i-13:0); CL(i-13:0/a-21:0/i-24:0/i-13:0); Coenzyme A; Cytidine monophosphate; Cytidine triphosphate; Dihydroxyacetone phosphate; Glycerol 3-phosphate; Hydrogen Ion; Isotridecanoyl-CoA; LPA(i-13:0/0:0); NAD; NADH; PA(i-13:0/a-21:0); PG(i-13:0/a-21:0); PGP(i-13:0/a-21:0); Phosphate; Pyrophosphate; Water

Summary:
Cardiolipin (CL) is an important component of the inner mitochondrial membrane where it constitutes about 20% of the total lipid composition. It is essential for the optimal function of numerous enzymes that are involved in mitochondrial energy metabolism. (Wikipedia) Cardiolipin biosynthesis occurs mainly in the mitochondria, but there also exists an alternative synthesis route for CDP-diacylglycerol that takes place in the endoplasmic reticulum. This second route may supplement this pathway. All membrane-localized enzymes are coloured dark green in the image. First, dihydroxyacetone phosphate (or glycerone phosphate) from glycolysis is used by the cytosolic enzyme glycerol-3-phosphate dehydrogenase [NAD(+)] to synthesize sn-glycerol 3-phosphate. Second, the mitochondrial outer membrane enzyme glycerol-3-phosphate acyltransferase esterifies an acyl-group to the sn-1 position of sn-glycerol 3-phosphate to form 1-acyl-sn-glycerol 3-phosphate (lysophosphatidic acid or LPA). Third, the enzyme 1-acyl-sn-glycerol-3-phosphate acyltransferase converts LPA into phosphatidic acid (PA or 1,2-diacyl-sn-glycerol 3-phosphate) by esterifying an acyl-group to the sn-2 position of the glycerol backbone. PA is then transferred to the inner mitochondrial membrane to continue cardiolipin synthesis. Fourth, magnesium-dependent phosphatidate cytidylyltransferase catalyzes the conversion of PA into CDP-diacylglycerol. Fifth, CDP-diacylglycerol--glycerol-3-phosphate 3-phosphatidyltransferase synthesizes phosphatidylglycerophosphate (PGP). Sixth, phosphatidylglycerophosphatase and protein-tyrosine phosphatase dephosphorylates PGP to form phosphatidylglycerol (PG). Last, cardiolipin synthase catalyzes the synthesis of cardiolipin by transferring a phosphatidyl group from a second CDP-diacylglycerol to PG. It requires a divalent metal cation cofactor. Newly synthesized cardiolipins undergo remodeling, a process carried out by the enzyme tafazzin. A mutated tafazzin gene disrupts this post-synthetic remodeling and causes Barth syndrome (BTHS), an X-linked human disease (PMID: 16973164). BTHS patients seem to lack acyl specificity and consequently, many potential cardiolipin species can exist (PMID: 16226238).

References:
PMID 16678169, PMID 21173190, PMID 22409430, PMID 18238778, PMID 16460752, PMID 24549054, PMID 7772607, PMID 14702039, PMID 17974005